One subsystem of Path2Models BMID000000142060, a genome-scale metabolic model of Streptococcus pyogenes Alab49: 1 reaction and 1 gene.
The model assigns no subsystems; reactions are grouped by the KEGG pathway of their KEGG reaction, so a group may be only a fragment of its pathway. Arrows are two-way because the pipeline did not curate directions.

1. dTDPglucose 4,6-hydro-lyase, EC 4.2.1.46
   H2O + dTDP-4-dehydro-6-deoxy-alpha-D-glucose ⇌ dTDP-alpha-D-glucose  (intracellular)
   Genes: SPYALAB49_000765
   KEGG R06513

Subsystem: Biosynthesis of vancomycin group antibiotics